Cardiolipin Biosynthesis CL(15:1(11Z)/18:1(11Z)/15:1(11Z)/18:1(11Z)) (SMP0011226, PW012084)

Organism: Saccharomyces cerevisiae
Category: Metabolic

Description:
The biosynthesis of cardiolipin (CL) begins in the endoplasmic reticulum. Glycerone phosphate interacts with an NADPH resulting in the release of NADP and glycerol 3-phosphate. Glycerol 3-phosphate reacts with glycerol-3-phosphate O-acyltransferase resulting in the release of 1-acyl-sn-glycerol 3-phosphate (lysophosphatidic acid or LysoPA). The resulting compound reacts with an acyl-CoA via lysophosphatidate acyltransferase, resulting in the release of a phosphatidic acid (PA or 1,2-diacyl-sn-glycerol 3-phosphate). Phosphatidic acid is transported to the mitochondrial outer membrane. Once in, it gets transported into the mitochondrial inner membrane. The phosphatidic acid reacts with cytidine triphosphate through a phosphatidate cytidyltransferase resulting in the release of a CDP-diacylglycerol (CDP-DG). The resulting compound reacts with a glycerol 3-phosphate through a CDP-diacylglycerol-glycerol-3-phosphate 3-phosphatidyltransferase resulting in the release of cytidine monophosphate and phosphatidylglycerophosphate (PGP). PGP reacts with phosphatidylglycerophosphatase GEP4 resulting in the release of phosphatidylglycerol (PG). PG reacts with a CDP-DG through a cardiolipin synthase resulting in the release of CL and cytidine monophosphate. Cardiolipin remodelling begins with the removal of an acyl chain to form 1-monolysocardiolipin (1-MLCL) via the lipase Cld1p. This is followed by the enzyme Taz1p transferring an acyl chain from a phospholipid (e.g. phosphatidylcholine) to reform cardiolipin.

Proteins:
Glycerol-3-phosphate O-acyltransferase 2 (GPT2, P36148); Glycerol-3-phosphate O-acyltransferase 1 (SCT1, P32784); acyl-CoA:lyso-phospholipid acyltransferase (ALE1, Q08548); Probable 1-acyl-sn-glycerol-3-phosphate acyltransferase (SLC1, P33333); Lipase 4 (TGL4, P36165); Lysophosphatidic acid:oleoyl-CoA acyltransferase 1 (LOA1, Q06508); Lipase 5 (TGL5, Q12043); CDP-diacylglycerol--glycerol-3-phosphate 3-phosphatidyltransferase (PGS1, P25578); Phosphatidate cytidylyltransferase, mitochondrial (TAM41, P53230); Phosphatidylglycerophosphatase GEP4, mitochondrial (GEP4, P38812); Protein UPS1, mitochondrial (UPS1, Q05776); Mitochondrial distribution and morphology protein 34 (MDM34, P53083); Phosphatidate cytidylyltransferase (CDS1, P38221); Mitochondrial distribution and morphology protein 35 (MDM35, O60200); Maintenance of mitochondrial morphology protein 1 (MMM1, P41800); Mitochondrial distribution and morphology protein 10 (MDM10, P18409); Mitochondrial distribution and morphology protein 12 (MDM12, Q92328); Cardiolipin synthase (CMP-forming) (CRD1, Q07560); lipase Cldp1 (CENPK1137D_3078, N1P9W4); transacylase Taz1p (CENPK1137D_1833, N1NWI7)

Metabolites:
(2E)-Hexadecenoyl-CoA; 1-MLCL(0:0/16:0/16:0/16:0); 1-palmitoylglycerol 3-phosphate; 2-MLCL(16:0/16:0/16:0/0:0); CDP-DG(15:1(11Z)/18:1(11Z)); CL(15:1(11Z)/18:1(11Z)/15:1(11Z)/18:1(11Z)); Coenzyme A; Cytidine monophosphate; Cytidine triphosphate; Glycerol 3-phosphate; Glycerone phosphate; Hydrogen Ion; NADP; NADPH; PA(15:1(11Z)/18:1(11Z)); PG(15:1(11Z)/18:1(11Z)); PGP(15:1(11Z)/18:1(11Z)); Palmityl-CoA; Phosphate; Pyrophosphate; Water

Reactions:
1. Hydrogen Ion + Glycerone phosphate + NADPH => NADP + Glycerol 3-phosphate
2. (2E)-Hexadecenoyl-CoA + Glycerol 3-phosphate => Coenzyme A + 1-palmitoylglycerol 3-phosphate; catalyst: Glycerol-3-phosphate O-acyltransferase (GPT2, SCT1)
3. Palmityl-CoA + 1-palmitoylglycerol 3-phosphate => Coenzyme A + PA(15:1(11Z)/18:1(11Z)); catalyst: oleoyl-CoA: lysophosphatidate acyltransferase (LOA1, ALE1, TGL4, SLC1, TGL5)
4. Transport: PA(15:1(11Z)/18:1(11Z)) [Mitochondrial Outer Membrane] => PA(15:1(11Z)/18:1(11Z)) [Inner Membrane]; transporter: Ups1/Mdm35p heterodimer (UPS1, MDM35)
5. Transport: PA(15:1(11Z)/18:1(11Z)) [Endoplasmic Reticulum] => PA(15:1(11Z)/18:1(11Z)) [Mitochondrial Outer Membrane]; transporter: ERMES COMPLEX (MMM1, MDM12, MDM10, MDM34)
6. Cytidine triphosphate + Hydrogen Ion + PA(15:1(11Z)/18:1(11Z)) => CDP-DG(15:1(11Z)/18:1(11Z)) + Pyrophosphate; catalyst: Phosphatidate cytidylyltransferase (CDS1, TAM41); EC 2.7.7.41
7. CDP-DG(15:1(11Z)/18:1(11Z)) + Glycerol 3-phosphate => Cytidine monophosphate + Hydrogen Ion + PGP(15:1(11Z)/18:1(11Z)); catalyst: CDP-diacylglycerol--glycerol-3-phosphate 3-phosphatidyltransferase (PGS1); EC 2.7.8.5
8. Water + PGP(15:1(11Z)/18:1(11Z)) => Phosphate + PG(15:1(11Z)/18:1(11Z)); catalyst: Phosphatidylglycerophosphatase GEP4, mitochondrial (GEP4); EC 3.1.3.27
9. CDP-DG(15:1(11Z)/18:1(11Z)) + PG(15:1(11Z)/18:1(11Z)) => Cytidine monophosphate + Hydrogen Ion + CL(15:1(11Z)/18:1(11Z)/15:1(11Z)/18:1(11Z)); catalyst: Cardiolipin synthase (CMP-forming) (CRD1); EC 2.7.8.41
10. CL(15:1(11Z)/18:1(11Z)/15:1(11Z)/18:1(11Z)) => CL(15:1(11Z)/18:1(11Z)/15:1(11Z)/18:1(11Z)) (the change is not specified)
11. CL(15:1(11Z)/18:1(11Z)/15:1(11Z)/18:1(11Z)) => 1-MLCL(0:0/16:0/16:0/16:0); catalyst: lipase Cldp1 (CENPK1137D_3078)
12. 1-MLCL(0:0/16:0/16:0/16:0) => 2-MLCL(16:0/16:0/16:0/0:0)
13. 2-MLCL(16:0/16:0/16:0/0:0) => 2-MLCL(16:0/16:0/16:0/0:0) (the change is not specified)
14. 2-MLCL(16:0/16:0/16:0/0:0) => CL(15:1(11Z)/18:1(11Z)/15:1(11Z)/18:1(11Z)); catalyst: transacylase Taz1p (CENPK1137D_1833)